AGORA2 Ruminococcus bicirculans ERR2230101: Plant polysaccharide degradation
Organism: Ruminococcus bicirculans ERR2230101
8 reactions and 5 genes.

- Arabinotriose + 2 H2O -> 3 L-arabinose in the extracellular space. arabinotriose arabinosidase (EC 3.2.1.55), encoded by ERR2230101.contigs.RAST.CDS.2694 or ERR2230101.contigs.RAST.CDS.2380. MetaNetX MNXR80461.
- beta-glucans + 199999 H2O -> 200000 D-glucose in the extracellular space. beta-glucan degradation, assumed extracellular (EC 3.2.1.74), no gene assigned.
- 139 H2O + Alpha-mannan, yeast, has a MW of about 25000 (PMID: 5461381), equals ~ 140 mannose units. ID according to iMM904 -> 140 D-Mannose in the extracellular space. Alpha-mannan degradation, extracellular (EC 3.2.1.77), no gene assigned.
- H2O + Stachyose <-> D-Galactose + Raffinose in the cytosol. a-galactosidase (stachyose) (EC 3.2.1.22), encoded by ERR2230101.contigs.RAST.CDS.1703 or ERR2230101.contigs.RAST.CDS.2313. MetaNetX MNXR35877.
- H2O + Raffinose -> D-Galactose + Sucrose in the cytosol. Raffinose galactohydrolase (EC 3.2.1.22), encoded by ERR2230101.contigs.RAST.CDS.1703 or ERR2230101.contigs.RAST.CDS.2313. MetaNetX MNXR32322.
- H2O + Raffinose -> D-Fructose + Melibiose in the cytosol. raffinose hydrolyzing enzyme (EC 3.2.1.26), encoded by ERR2230101.contigs.RAST.CDS.1191. MetaNetX MNXR84097.
- H2O + Melibiose -> D-Galactose + D-glucose in the cytosol. a-galactosidase (melibiose) (EC 3.2.1.22), encoded by ERR2230101.contigs.RAST.CDS.1703 or ERR2230101.contigs.RAST.CDS.2313. MetaNetX MNXR93706.
- 1133 H2O + Xyloglucan -> 6 L-arabinose + 60 L-fucose + 108 D-Galactose + 600 D-glucose + 360 aldehydo-D-xylose in the extracellular space. Xyluglucan degradation, gut microbiota specific, no gene assigned.